Cardiolipin Biosynthesis CL(18:1(9Z)/16:0/16:1(9Z)/16:1(9Z)) (SMP0291512)

Organism: Mus musculus
Category: Metabolite Pathway / Metabolic

Summary
Cardiolipin (CL) is an important component of the inner mitochondrial membrane where it constitutes about 20% of the total lipid composition. It is essential for the optimal function of numerous enzymes that are involved in mitochondrial energy metabolism (Wikipedia). Cardiolipin biosynthesis occurs mainly in the mitochondria, but there also exists an alternative synthesis route for CDP-diacylglycerol that takes place in the endoplasmic reticulum. This second route may supplement this pathway. All membrane-localized enzymes are coloured dark green in the image. First, dihydroxyacetone phosphate (or glycerone phosphate) from glycolysis is used by the cytosolic enzyme glycerol-3-phosphate dehydrogenase [NAD(+)] to synthesize sn-glycerol 3-phosphate. Second, the mitochondrial outer membrane enzyme glycerol-3-phosphate acyltransferase esterifies an acyl-group to the sn-1 position of sn-glycerol 3-phosphate to form 1-acyl-sn-glycerol 3-phosphate (lysophosphatidic acid or LPA). Third, the enzyme 1-acyl-sn-glycerol-3-phosphate acyltransferase converts LPA into phosphatidic acid (PA or 1,2-diacyl-sn-glycerol 3-phosphate) by esterifying an acyl-group to the sn-2 position of the glycerol backbone. PA is then transferred to the inner mitochondrial membrane to continue cardiolipin synthesis. Fourth, magnesium-dependent phosphatidate cytidylyltransferase catalyzes the conversion of PA into CDP-diacylglycerol. Fifth, CDP-diacylglycerol--glycerol-3-phosphate 3-phosphatidyltransferase synthesizes phosphatidylglycerophosphate (PGP). Sixth, phosphatidylglycerophosphatase and protein-tyrosine phosphatase dephosphorylates PGP to form phosphatidylglycerol (PG). Last, cardiolipin synthase catalyzes the synthesis of cardiolipin by transferring a phosphatidyl group from a second CDP-diacylglycerol to PG. It requires a divalent metal cation cofactor.

Proteins
Glycerol-3-phosphate dehydrogenase [NAD(+)], cytoplasmic (Gpd1, P13707); Glycerol-3-phosphate dehydrogenase [NAD(+)], cytoplasmic (Gpd1, Q5DTS5); 1-Acyl-sn-glycerol-3-phosphate acyltransferase epsilon (Agpat5, Q9D1E8); 1-acyl-sn-glycerol-3-phosphate acyltransferase epsilon (Agpat5, Q8CGN6); Phosphatidate cytidylyltransferase 2 (Cds2, Q99L43); Phosphatidate cytidylyltransferase 2 (Cds2, Q6NSU1); CDP-diacylglycerol--glycerol-3-phosphate 3-phosphatidyltransferase, mitochondrial (Pgs1, Q8BHF7); CDP-diacylglycerol--glycerol-3-phosphate 3-phosphatidyltransferase, mitochondrial (Pgs1, Q8R4R7); Phosphatidylglycerophosphatase and protein-tyrosine phosphatase 1 (Ptpmt1, Q66GT5); Phosphatidylglycerophosphatase and protein-tyrosine phosphatase 1 (Ptpmt1, Q9D622); Glycerol-3-phosphate acyltransferase; Cardiolipin synthase

Genes in the diagram
Gpam, Crls1

Metabolites
CDP-DG(16:1(9Z)/16:1(9Z)); CDP-DG(18:1(9Z)/16:0); Coenzyme A; Cytidine monophosphate; Cytidine triphosphate; Dihydroxyacetone phosphate; Glycerol 3-phosphate; Hydrogen Ion; LysoPA(18:1(9Z)/0:0); NAD; NADH; Oleoyl-CoA; PA(18:1(9Z)/16:0); PG(16:0/16:0); PGP(18:1(9Z)/16:0); Phosphate; Pyrophosphate; Water

Reactions among these elements
1. Cytidine triphosphate + PA(18:1(9Z)/16:0) => Pyrophosphate + CDP-DG(18:1(9Z)/16:0); catalyst: Phosphatidate cytidylyltransferase 2 (Cds2)
2. Dihydroxyacetone phosphate + NADH => Glycerol 3-phosphate + NAD; catalyst: Glycerol-3-phosphate dehydrogenase [NAD(+)], cytoplasmic (Gpd1)
3. CDP-DG(18:1(9Z)/16:0) + Glycerol 3-phosphate => PGP(18:1(9Z)/16:0) + Cytidine monophosphate; catalyst: CDP-diacylglycerol--glycerol-3-phosphate 3-phosphatidyltransferase, mitochondrial (Pgs1)
4. Oleoyl-CoA + Glycerol 3-phosphate => Coenzyme A + LysoPA(18:1(9Z)/0:0); catalyst: Glycerol-3-phosphate acyltransferase (Gpam), glycerol-3-phosphate acyltransferase

References
PMID 3027100, PMID 3755721, PMID 3015943, PMID 1721057, PMID 16682971, PMID 16141072